blankName (saracardoso/Metabolic_Models): Fatty acid oxidation (part 1 of 3)
Organism: Homo sapiens
455 reactions and 65 genes.

1. Transport into the Mitochondria (Carnitine) (MAR00064)
   ocosatetraenoylcarnitine [cytosol] <-> ocosatetraenoylcarnitine [mitochondria]
   Genes: SLC25A20

2. Aldehyde Dehydrogenase (Pristanal, NAD) (MAR00067)
   H2O + NAD+ + 2(S)-pristanal -> 2 H+ + NADH + pristanic acid  (cytosol)
   Genes: ALDH3A2
   Evidence: PMID 11591435, 8528251

3. Fatty-Acid- Coenzyme A Ligase (MAR00739), EC 6.2.1.3
   ATP + CoA + pristanic acid -> AMP + PPi + Pristanoyl Coenzyme A  (cytosol)
   Genes: SLC27A2
   Evidence: PMID 11591435

4. Transport into the Mitochondria (Carnitine) (MAR00076)
   eicosanoylcarnitine [cytosol] <-> eicosanoylcarnitine [mitochondria]
   Genes: SLC25A20

5. C160 Transport into the Mitochondria (MAR00102)
   L-palmitoylcarnitine [cytosol] <-> L-palmitoylcarnitine [mitochondria]
   Genes: SLC25A20
   Evidence: PMID 14598172

6. C161 Transport into the Mitochondria (MAR00106), EC 2.3.1.21
   palmitoleoyl-carnitine [cytosol] <-> palmitoleoyl-carnitine [mitochondria]
   Genes: SLC25A20

7. C180 Transport into the Mitochondria (MAR00107)
   stearoylcarnitine [cytosol] <-> stearoylcarnitine [mitochondria]
   Genes: SLC25A20
   Evidence: PMID 14598172

8. Arachidonic Acid Transport into the Mitochondria (MAR00111)
   arachidonyl-carnitine [cytosol] <-> arachidonyl-carnitine [mitochondria]
   Genes: SLC25A20
   Evidence: PMID 14598172

9. C226 Transport into the Mitochondria (MAR00112)
   docosahexaenoylcarnitine [cytosol] -> docosahexaenoylcarnitine [mitochondria]
   Evidence: PMID 14598172 Closed in the default model.

10. Transport into the Mitochondria (Carnitine) (MAR00128)
   (7Z,10Z,13Z,16Z,19Z)-docosapentaenoylcarnitine [cytosol] <-> (7Z,10Z,13Z,16Z,19Z)-docosapentaenoylcarnitine [mitochondria]
   Genes: SLC25A20

11. Transport into the Mitochondria (Carnitine) (MAR00143), EC 3.5.4.12
   (4Z,7Z,10Z,13Z,16Z)-docosapentaenoylcarnitine [cytosol] <-> (4Z,7Z,10Z,13Z,16Z)-docosapentaenoylcarnitine [mitochondria]
   Genes: SLC25A20

12. Transport into the Mitochondria (Carnitine) (MAR00252)
   eicosatrienoylcarnitine [cytosol] <-> eicosatrienoylcarnitine [mitochondria]
   Genes: SLC25A20

13. Transport of 2, 6 Dimethylheptanoyl Carnitine, Mitochondrial (MAR00286), EC 2.5.1.1
   2,6-dimethylheptanoyl-carnitine [cytosol] <-> 2,6-dimethylheptanoyl-carnitine [mitochondria]

14. 4, 8 Dimethylnonanoyl Carnitine Transport, Mitochondrial (MAR00315), EC 2.3.1.21
   4,8-dimethylnonanoylcarnitine [cytosol] -> 4,8-dimethylnonanoylcarnitine [mitochondria]
   Evidence: PMID 9299016, 9819701 Closed in the default model.

15. Transport of 8Z,11Z,14Z,17Z-Eicosatetraenoylcarnitine, Mitochondrial (MAR00451)
   (8Z,11Z,14Z,17Z)-eicosatetraenoylcarnitine [cytosol] <-> (8Z,11Z,14Z,17Z)-eicosatetraenoylcarnitine [mitochondria]
   Genes: SLC25A20

16. Fatty-Acid- Coenzyme A Ligase (MAR00737), EC 6.2.1.3
   ATP + CoA + elaidate <-> (2E)-octadecenoyl-CoA + AMP + PPi  (cytosol)
   Genes: ACSL1
   Evidence: PMID 15292367

17. Carnitine O-Palmitoyltransferase (MAR00452), EC 2.3.1.21
   (2E)-octadecenoyl-CoA + L-carnitine <-> (9E)-octadecenoylcarnitine + CoA  (cytosol)
   Genes: CPT1A or CPT1C or CPT1B

18. Transport of (9E)-Octadecenoylcarnitine, Mitochondrial (MAR00465), EC 2.3.1.21
   (9E)-octadecenoylcarnitine [cytosol] <-> (9E)-octadecenoylcarnitine [mitochondria]
   Genes: SLC25A20

19. Carnitine Transferase (MAR00455), EC 2.6.1.1
   (9E)-octadecenoylcarnitine + CoA <-> (2E)-octadecenoyl-CoA + L-carnitine  (mitochondria)
   Genes: CPT2

20. Beta Oxidation Fatty Acid (MAR00778), EC 4.2.1.74
   (2E)-octadecenoyl-CoA + 5 CoA + 4 FAD + 5 H2O + 5 NAD+ -> 5 acetyl-CoA + 4 FADH2 + 5 H+ + 5 NADH + octanoyl-CoA  (mitochondria)
   Genes: ACADM or ACADS

21. Acetyl Coenzyme A C-Acyltransferase (MAR03381), EC 2.3.1.16
   CoA + 3-Oxo-Cis-8-Tetradecenoyl Coenzyme A <-> acetyl-CoA + Cis-6-Dodecenoyl Coenzyme A  (mitochondria)
   Genes: HADHA or HADHB or ACAA2
   Evidence: PMID 10407780, 7775433

22. Acyl Coenzyme A Oxidase (MAR03997), EC 1.3.3.6
   O2 + Cis-6-Dodecenoyl Coenzyme A -> H2O2 + trans,cis-lauro-2,6-dienoyl-CoA  (mitochondria)
   Genes: ACOX1
   Evidence: PMID 11356164, 7775433

23. Beta Oxidation of Med/Long Chain Fatty Acid (MAR01009), EC 1.3.99.3
   3 CoA + 3 FAD + 3 H2O + 3 NAD+ + octanoyl-CoA -> 4 acetyl-CoA + 3 FADH2 + 3 H+ + 3 NADH  (mitochondria)
   Genes: ACADM or ACADS
   Evidence: PMID 2565344, 3035565

24. Trans-Oct-2-Enoyl Coenzyme A Reductase (MAR02148), EC 1.3.1.38
   NADP+ + octanoyl-CoA <-> (2E)-octenoyl-CoA + H+ + NADPH  (mitochondria)
   Genes: PECR or MECR
   Evidence: PMID 12654921

25. Acyl-CoA Oxidase (MAR02369), EC 1.3.3.6
   octanoyl-CoA + ubiquinone -> (2E)-octenoyl-CoA + ubiquinol  (mitochondria)
   Genes: ACOX3 or ACOX1
   Evidence: PMID 17603022, 1774065, 3597357, 6240978, 7876265

26. Fatty Acid Beta Oxidation (C8->C6), Mitochondrial (MAR06329)
   CoA + FAD + H2O + NAD+ + octanoyl-CoA -> acetyl-CoA + FADH2 + H+ + hexanoyl-CoA + NADH  (mitochondria)
   Genes: ACADM and ECHS1 and HADH and ACAA2
   Evidence: PMID 20195903, 20490924, 17143551 Closed in the default model.

27. Trans-Hex-2-Enoyl Coenzyme A Reductase (MAR02207), EC 1.3.1.38
   (2E)-hexenoyl-CoA + H+ + NADPH <-> hexanoyl-CoA + NADP+  (mitochondria)
   Genes: PECR or MECR
   Evidence: PMID 12654921

28. Acyl-CoA Oxidase (MAR02372), EC 1.3.3.6
   hexanoyl-CoA + ubiquinone -> (2E)-hexenoyl-CoA + ubiquinol  (mitochondria)
   Genes: ACOX3 or ACOX1
   Evidence: PMID 17603022, 1774065, 3597357, 6240978, 7876265

29. Fatty Acid Beta Oxidation (C6:1->C4:0), Mitochondrial (MAR06279)
   (2E)-hexenoyl-CoA + CoA + H2O + NAD+ -> acetyl-CoA + butyryl-CoA + H+ + NADH  (mitochondria)
   Genes: ECHS1 and HADH and ACAA2
   Evidence: PMID 20195903, 20490924, 17143551 Closed in the default model.

30. Fatty Acid Beta Oxidation (C4->C2), Mitochondrial (MAR05449)
   butyryl-CoA + CoA + FAD + H2O + NAD+ -> 2 acetyl-CoA + FADH2 + H+ + NADH  (mitochondria)
   Genes: ACADS and ECHS1 and HADH and ACAA2
   Evidence: PMID 20195903, 20490924, 17143551 Closed in the default model.

31. Fatty Acid Beta Oxidation (C6->C4), Mitochondrial (MAR06283)
   CoA + FAD + H2O + hexanoyl-CoA + NAD+ -> acetyl-CoA + butyryl-CoA + FADH2 + H+ + NADH  (mitochondria)
   Genes: ACADM and ECHS1 and HADH and ACAA2
   Evidence: PMID 20195903, 20490924, 17143551 Closed in the default model.

32. Acyl-Coenzyme A Hydrolase, Mitochondrial (MAR10374)
   H2O + hexanoyl-CoA -> CoA + H+ + Hexanoate (N-C6:0)  (mitochondria) Closed in the default model.

33. C161 Transport into the Mitochondria (MAR00104), EC 2.3.1.21
   CoA + hexadecenoylcarnitine(9) <-> (2E)-hexadecenoyl-CoA + L-carnitine  (mitochondria)
   Genes: CPT2

34. Beta Oxidation Fatty Acid (MAR00764), EC 4.2.1.74
   (2E)-hexadecenoyl-CoA + 4 CoA + 3 FAD + 4 H2O + 4 NAD+ -> 4 acetyl-CoA + 3 FADH2 + 4 H+ + 4 NADH + octanoyl-CoA  (mitochondria)
   Genes: ACADM or ACADS

35. Trans-Hexadec-2-Enoyl Coenzyme A Reductase (MAR02028), EC 1.3.1.38
   NADP+ + palmitoyl-CoA <-> (2E)-hexadecenoyl-CoA + H+ + NADPH  (mitochondria)
   Genes: PECR or MECR
   Evidence: PMID 12654921

36. Transport of Octadecenoyl Coenzyme A into Mitochondrial Matrix (MAR00109), EC 2.3.1.21
   CoA + octadecenoylcarnitine(5) <-> L-carnitine + oleoyl-CoA  (mitochondria)
   Genes: CPT2
   Evidence: PMID 1528846, 1988962

37. Carnitine Transferase (MAR01489)
   CoA + Alpha-Linolenyl Carnitine <-> L-carnitine + linolenoyl-CoA  (mitochondria)
   Genes: CPT2

38. Carnitine Transferase (MAR01736)
   CoA + (9Z,12Z,15Z,18Z,21Z)-tetracosapentaenoylcarnitine <-> L-carnitine + (9Z,12Z,15Z,18Z,21Z)-tetracosapentaenoyl-CoA  (mitochondria)
   Genes: CPT2

39. Carnitine Transferase (MAR01757)
   CoA + (6Z,9Z,12Z,15Z,18Z)-tetracosapentaenoylcarnitine <-> L-carnitine + (6Z,9Z,12Z,15Z,18Z)-tetracosapentaenoyl-CoA  (mitochondria)
   Genes: CPT2

40. Carnitine Transferase (MAR01773), EC 3.6.1.15
   CoA + (9Z,12Z,15Z,18Z)-tetracosatetraenoylcarnitine <-> L-carnitine + (9Z,12Z,15Z,18Z)-tetracosatetraenoyl-CoA  (mitochondria)
   Genes: CPT2

41. Active Transport (MAR02340)
   L-carnitine [mitochondria] + propanoyl-CoA [cytosol] -> L-carnitine [cytosol] + propanoyl-CoA [mitochondria]
   Evidence: PMID 12133002, 4475632, 5810070 Closed in the default model.

42. Carnitine O-Palmitoyltransferase (MAR00103), EC 2.3.1.21
   L-carnitine + (2E)-hexadecenoyl-CoA -> CoA + hexadecenoylcarnitine(9)  (cytosol)
   Genes: CPT1A or CPT1C or CPT1B Closed in the default model.

43. C161 Transport into the Mitochondria (MAR00105), EC 2.3.1.21
   hexadecenoylcarnitine(9) [cytosol] <-> hexadecenoylcarnitine(9) [mitochondria]
   Genes: SLC25A20

44. Transport of Octadecenoyl Coenzyme A into Mitochondrial Matrix (MAR00108), EC 2.3.1.21
   L-carnitine + oleoyl-CoA -> CoA + octadecenoylcarnitine(5)  (cytosol)
   Genes: CPT1A or CPT1C or CPT1B
   Evidence: PMID 1988962 Closed in the default model.

45. C181 Transport into the Mitochondria (MAR00110), EC 2.3.1.21
   octadecenoylcarnitine(5) [cytosol] <-> octadecenoylcarnitine(5) [mitochondria]
   Genes: SLC25A20
   Evidence: PMID 14598172

46. Carnitine Octadecenoyl Transferase (MAR11310)
   CoA + octadecenoylcarnitine(5) -> L-carnitine + oleoyl-CoA  (cytosol)
   Evidence: PMID 21749716 Closed in the default model.

47. Carnitine O-Palmitoyltransferase (MAR01488), EC 2.3.1.21
   L-carnitine + linolenoyl-CoA <-> CoA + Alpha-Linolenyl Carnitine  (cytosol)
   Genes: CPT1A or CPT1C or CPT1B

48. Transport into the Mitochondria (Carnitine) (MAR01491)
   Alpha-Linolenyl Carnitine [cytosol] <-> Alpha-Linolenyl Carnitine [mitochondria]
   Genes: SLC25A20

49. Production of Decanoylcarnitine (MAR04457)
   decanoyl-CoA + L-carnitine <-> CoA + Decanoyl Carnitine  (cytosol)
   Genes: CPT1A or CPT1C or CPT1B
   Evidence: PMID 18767270, 18075239

50. Transport of Decanoyl Carnitine into Extra Cellular Space (MAR04478)
   Decanoyl Carnitine [cytosol] -> Decanoyl Carnitine [extracellular]
   Evidence: PMID 19720082 Closed in the default model.

51. Production of Sebacoylcarnitine (MAR04491)
   L-carnitine + Sebacoyl Coenzyme A -> CoA + Sebacoyl Carnitine  (cytosol)
   Genes: CPT1A or CPT1C or CPT1B
   Evidence: PMID 20173117 Closed in the default model.

52. Transport of Sebacoyl Carnitine into Cytosol (MAR04479)
   Sebacoyl Carnitine [peroxisome] <-> Sebacoyl Carnitine [cytosol]
   Genes: SLC25A20
   Evidence: PMID 18264800

53. Transport of Sebacoyl Carnitine into Extra Cellular Space (MAR04502)
   Sebacoyl Carnitine [cytosol] -> Sebacoyl Carnitine [extracellular]
   Evidence: PMID 6959231, 3119938 Closed in the default model.

54. Production of 3-Ohdecanoylcarnitinec (MAR04504)
   L-carnitine + (S)-hydroxydecanoyl-CoA <-> CoA + 3-Hydroxydecanoylcarnitine  (cytosol)
   Genes: CPT1A or CPT1C or CPT1B
   Evidence: PMID 10657396, 15794660

55. Transport of 3-Hydroxydecanoyl Carnitine into Extra Cellular Space (MAR04800)
   3-Hydroxydecanoylcarnitine [cytosol] -> 3-Hydroxydecanoylcarnitine [extracellular]
   Evidence: PMID 19720082 Closed in the default model.

56. Production of Dodecanoylcarnitine (MAR04506)
   lauroyl-CoA + L-carnitine -> CoA + Lauroyl Carnitine  (cytosol)
   Genes: CPT1A or CPT1C or CPT1B
   Evidence: PMID 12828998, 9498103, 3955080 Closed in the default model.

57. Transport of Lauroyl Carnitine into Extra Cellular Space (MAR04795)
   Lauroyl Carnitine [cytosol] -> Lauroyl Carnitine [extracellular]
   Evidence: PMID 21463612, 12828998, 9498103, 20026021 Closed in the default model.

58. Production of 3-Ohdodecanoylcarnitinec (MAR04522)
   L-carnitine + (S)-3-hydroxydodecanoyl-CoA <-> CoA + 3-Hydroxydodecanoylcarnitine  (cytosol)
   Genes: CPT1A or CPT1C or CPT1B
   Evidence: PMID 10657396, 15794660

59. Transport of 3-Hydroxydodecanoyl Carnitine into Extra Cellular Space (MAR04794)
   3-Hydroxydodecanoylcarnitine [cytosol] -> 3-Hydroxydodecanoylcarnitine [extracellular]
   Evidence: PMID 15535801 Closed in the default model.

60. Production of Myristoylcarnitine (MAR04562)
   L-carnitine + myristoyl-CoA <-> CoA + tetradecanoylcarnitine  (cytosol)
   Genes: CPT1A or CPT1C or CPT1B
   Evidence: PMID 19137688, 15653102, 12403251

61. Production of 3-Hydroxytetradecenoyl Carnitine (MAR04571)
   L-carnitine + 3-Hydroxy Tetradecenoyl-7 Coenzyme A <-> CoA + 3-Hydroxy Tetradecenoyl-7-Carnitine  (cytosol)
   Genes: CPT1A or CPT1C or CPT1B
   Evidence: PMID 21281499

62. Excretion of 3-Hydroxy Tetradecenoyl-7-Carnitine (MAR04576)
   3-Hydroxy Tetradecenoyl-7-Carnitine [cytosol] -> 3-Hydroxy Tetradecenoyl-7-Carnitine [extracellular]
   Evidence: PMID 21281499 Closed in the default model.

63. Production of Tetradecadienoylcarnitine (MAR04581)
   L-carnitine + Tetradecadienoyl Coenzyme A -> CoA + Tetradecadienoyl Carnitine  (cytosol)
   Genes: CPT1A or CPT1C or CPT1B
   Evidence: PMID 11433098 Closed in the default model.

64. Transport of Tetradecadienoyl Carnitine into Extra Cellular Space (MAR06856)
   Tetradecadienoyl Carnitine [cytosol] -> Tetradecadienoyl Carnitine [extracellular]
   Evidence: PMID 19720082 Closed in the default model.

65. Production of 3-Hydroxytetradeca Dienoyl Carnitine (MAR04598)
   L-carnitine + 3-Hydroxy Trans5,8Tetradecadienoyl Coenzyme A <-> CoA + 3-Hydroxy Trans5,8Tetradecadienoyl Carnitine  (cytosol)
   Genes: CPT1A or CPT1C or CPT1B
   Evidence: PMID 21281499

66. Excretion of 3-Hydroxy Trans5,8Tetradecadienoyl Carnitine (MAR04609)
   3-Hydroxy Trans5,8Tetradecadienoyl Carnitine [cytosol] -> 3-Hydroxy Trans5,8Tetradecadienoyl Carnitine [extracellular]
   Evidence: PMID 21281499 Closed in the default model.

67. Production of 3-Hydroxytetradecanoylcarnitine (MAR04610)
   L-carnitine + (S)-3-hydroxytetradecanoyl-CoA <-> CoA + 3-Hydroxy-Tetradecanoyl Carnitine  (cytosol)
   Genes: CPT1A or CPT1C or CPT1B
   Evidence: PMID 15896654

68. Transport of 3-Hydroxy-Tetradecanoyl Carnitine into Extra Cellular Space (MAR06590)
   3-Hydroxy-Tetradecanoyl Carnitine [cytosol] -> 3-Hydroxy-Tetradecanoyl Carnitine [extracellular]
   Evidence: PMID 20583174 Closed in the default model.

69. Production of 3-Hydroxyhexadecenoylcarnitine (MAR04613)
   L-carnitine + 3-Hydroxyhexadecenoyl Coenzyme A <-> CoA + 3-Hydroxyhexadecenoylcarnitine  (cytosol)
   Genes: CPT1A or CPT1C or CPT1B
   Evidence: PMID 15794660

70. Transport of 3-Hydroxyhexadecenoyl Carnitine into Extra Cellular Space (MAR06494)
   3-Hydroxyhexadecenoylcarnitine [cytosol] -> 3-Hydroxyhexadecenoylcarnitine [extracellular]
   Evidence: PMID 19720082 Closed in the default model.

71. Production of 3-Hydroxy Hexadecadienoyl Carnitine (MAR04620)
   L-carnitine + 3-Hydroxy Trans7,10-Hexadecadienoyl Coenzyme A <-> CoA + 3-Hydroxy Trans7,10-Hexadecadienoyl Carnitine  (cytosol)
   Genes: CPT1A or CPT1C or CPT1B
   Evidence: PMID 21281499

72. Excretion of 3-Hydroxy Trans7,10-Hexadecadienoyl Carnitine (MAR04622)
   3-Hydroxy Trans7,10-Hexadecadienoyl Carnitine [cytosol] -> 3-Hydroxy Trans7,10-Hexadecadienoyl Carnitine [extracellular]
   Evidence: PMID 21281499 Closed in the default model.

73. Production of Hexadecanedioylcarnitine (MAR04624)
   L-carnitine + Hexadecanedioyl Coenzyme A <-> CoA + Hexadecanedioic Acid Mono-L-Carnitine Ester  (cytosol)
   Genes: CPT1A or CPT1C or CPT1B
   Evidence: PMID 20173117

74. Transport of Hexadecanedioic Acid Mono-L-Carnitine Ester into Extra Cellular Space (MAR04626)
   Hexadecanedioic Acid Mono-L-Carnitine Ester [cytosol] -> Hexadecanedioic Acid Mono-L-Carnitine Ester [extracellular]
   Evidence: PMID 2064600 Closed in the default model.

75. Production of 3-Hydroxyhexadecanoylcarnitinec (MAR04634)
   L-carnitine + 3-Hydroxyhexadecanoyl Coenzyme A <-> CoA + 3-Hydroxyhexadecanoylcarnitine  (cytosol)
   Genes: CPT1A or CPT1C or CPT1B
   Evidence: PMID 15794660

76. Transport of 3-Hydroxyhexadecanoyl Carnitine into Extra Cellular Space (MAR06497)
   3-Hydroxyhexadecanoylcarnitine [cytosol] -> 3-Hydroxyhexadecanoylcarnitine [extracellular]
   Evidence: PMID 19720082 Closed in the default model.

77. Production of 3-Hydroxyoctadecadienoylcarnitine (MAR04638)
   L-carnitine + 3-Hydroxyoctadecadienoyl Coenzyme A <-> CoA + 3-Hydroxyoctadecadienoylcarnitine  (cytosol)
   Genes: CPT1A or CPT1C or CPT1B
   Evidence: PMID 15794660

78. Transport of 3-Hydroxyoctadecadienoyl Carnitine into Extra Cellular Space (MAR06541)
   3-Hydroxyoctadecadienoylcarnitine [cytosol] -> 3-Hydroxyoctadecadienoylcarnitine [extracellular] Closed in the default model.

79. Production of 3-Hydroxyoctadecanoylcarnitine (MAR04639)
   L-carnitine + (S)-3-Hydroxyoctadecanoyl Coenzyme A <-> CoA + 3-Hydroxyoctadecanoyl Carnitine  (cytosol)
   Genes: CPT1A or CPT1C or CPT1B
   Evidence: PMID 7977144

80. Transport of 3-Hydroxyoctadecanoyl Carnitine into Extra Cellular Space (MAR06582)
   3-Hydroxyoctadecanoyl Carnitine [cytosol] -> 3-Hydroxyoctadecanoyl Carnitine [extracellular]
   Evidence: PMID 19720082 Closed in the default model.

81. Production of 3-Hydroxybytyryl Carnitinec (MAR04671)
   L-carnitine + (R)-3-hydroxybutanoyl-CoA <-> CoA + 3-Hydroxy Butyryl Carnitine  (cytosol)
   Genes: CPT1A or CPT1C or CPT1B
   Evidence: PMID 17442642

82. Transport of 3-Hydroxy Butyryl Carnitine into Extra Cellular Space (MAR04455)
   3-Hydroxy Butyryl Carnitine [cytosol] -> 3-Hydroxy Butyryl Carnitine [extracellular]
   Evidence: PMID 20157782, 17347912, 11489939 Closed in the default model.

83. Production of Isovalerylcarnitine (MAR04707)
   L-carnitine + isovaleryl-CoA <-> CoA + Isovaleryl Carnitine  (cytosol)
   Genes: CPT1A or CPT1C or CPT1B
   Evidence: PMID 20807522, 20591710

84. Transport of Isovaleryl Carnitine into the Extra Cellular Space (MAR06594)
   Isovaleryl Carnitine [cytosol] -> Isovaleryl Carnitine [extracellular]
   Evidence: PMID 19720082 Closed in the default model.

85. Production of Tiglylcarnitine (MAR04711)
   L-carnitine + tiglyl-CoA <-> CoA + Tiglyl Carnitine  (cytosol)
   Genes: CPT1A or CPT1C or CPT1B
   Evidence: PMID 8930414, 14518824

86. Transport of Tiglyl Carnitine into the Extra Cellular Fluid (MAR06858)
   Tiglyl Carnitine [cytosol] -> Tiglyl Carnitine [extracellular]
   Evidence: PMID 20157782

87. Production of Hexanoylcarnitine (MAR04719)
   hexanoyl-CoA + L-carnitine -> CoA + Hexanoyl Carnitine  (cytosol)
   Genes: CPT1A or CPT1C or CPT1B
   Evidence: PMID 8214594, 8496747, 8491807 Closed in the default model.

88. Transport of Hexanoyl Carnitine into the Extra Cellular Fluid (MAR04724)
   Hexanoyl Carnitine [cytosol] -> Hexanoyl Carnitine [extracellular]
   Evidence: PMID 19720082 Closed in the default model.

89. Production of Adipoylcarnitine (MAR04745)
   L-carnitine + Adipoyl Coenzyme A -> CoA + Adipoyl Carnitine  (cytosol)
   Genes: CPT1A or CPT1C or CPT1B Closed in the default model.

90. Transport of Adipoyl Carnitine into Cytosol (MAR04728)
   Adipoyl Carnitine [peroxisome] <-> Adipoyl Carnitine [cytosol]
   Genes: SLC25A20
   Evidence: PMID 18264800

91. Transport of Adipoyl Carnitine into the Extra Cellular Fluid (MAR04747)
   Adipoyl Carnitine [cytosol] -> Adipoyl Carnitine [extracellular]
   Evidence: PMID 19720082 Closed in the default model.

92. Production of Suberylcarnitine (MAR04759)
   L-carnitine + Suberyl Coenzyme A -> CoA + Suberyl Carnitine  (cytosol)
   Genes: CPT1A or CPT1C or CPT1B Closed in the default model.

93. Transport of Suberyl Carnitine into the Extra Cellular Space (MAR04761)
   Suberyl Carnitine [cytosol] -> Suberyl Carnitine [extracellular]
   Evidence: PMID 6959231 Closed in the default model.

94. Transport of Suberyl Carnitine into Cytosol (MAR06825)
   Suberyl Carnitine [peroxisome] <-> Suberyl Carnitine [cytosol]
   Genes: SLC25A20
   Evidence: PMID 18264800

95. Formation of Dodecanedioyl Carnitine (MAR05104)
   L-carnitine + Dodecanedioyl Coenzyme A -> CoA + Dodecanedioyl Carnitine  (cytosol)
   Genes: CPT1A or CPT1C or CPT1B
   Evidence: PMID 16146704 Closed in the default model.

96. Excretion of Dodecanedioyl Carnitine (MAR04517)
   Dodecanedioyl Carnitine [cytosol] -> Dodecanedioyl Carnitine [extracellular]
   Evidence: PMID 16146704 Closed in the default model.

97. Transport of Dodecanedioyl Carnitine into Cytosol (MAR05103)
   Dodecanedioyl Carnitine [peroxisome] <-> Dodecanedioyl Carnitine [cytosol]
   Genes: SLC25A20
   Evidence: PMID 18264800

98. Malonylcoa->Malonylcarnitine (MAR05434)
   L-carnitine + malonyl-CoA -> CoA + Malonyl Carnitine  (cytosol)
   Genes: CPT1A or CPT1C or CPT1B
   Evidence: PMID 12651823, 18192268 Closed in the default model.

99. Transport of Malonyl Carnitine into Extra Cellular Space (MAR04653)
   Malonyl Carnitine [cytosol] -> Malonyl Carnitine [extracellular]
   Evidence: PMID 19720082 Closed in the default model.

100. Succ->C4Dcc (MAR05456)
   L-carnitine + succinyl-CoA <-> CoA + Succinyl Carnitine  (cytosol)
   Genes: CPT1A or CPT1C or CPT1B
   Evidence: PMID 15060085

101. Transport of Succinyl Carnitine into Cytosol (MAR04661)
   Succinyl Carnitine [peroxisome] <-> Succinyl Carnitine [cytosol]
   Genes: SLC25A20
   Evidence: PMID 18264800

102. Transport of Succinyl Carnitine into the Extra Cellular Space (MAR04669)
   Succinyl Carnitine [cytosol] -> Succinyl Carnitine [extracellular]
   Evidence: PMID 9266369 Closed in the default model.

103. Production of Glutaryl Carnitine (MAR05991)
   H+ + L-carnitine + glutaryl-CoA <-> CoA + Glutaryl Carnitine  (cytosol)
   Genes: CPT1A or CPT1C or CPT1B
   Evidence: PMID 16602100

104. Transport of Glutaryl Carnitine into the Extra Cellular Fluid (MAR04713)
   Glutaryl Carnitine [cytosol] -> Glutaryl Carnitine [extracellular]
   Evidence: PMID 19720082 Closed in the default model.

105. (3-Hydroxyisovalerylcoa->3-Hydroxyisovalerylcarnitine) (MAR06278)
   L-carnitine + 3-Hydroxyisovaleryl Coenzyme A <-> CoA + 3-Hydroxy-Isovaleryl Carnitine  (cytosol)
   Genes: CPT1A or CPT1C or CPT1B
   Evidence: PMID 8582058

106. Transport of 3-Hydroxy-Isovaleryl Carnitine into Extra Cellular Space (MAR06504)
   3-Hydroxy-Isovaleryl Carnitine [cytosol] -> 3-Hydroxy-Isovaleryl Carnitine [extracellular]
   Evidence: PMID 19720082 Closed in the default model.

107. Transport of 11-Octadecenoyl Carnitine into the Mitochondrial Matrix (MAR06598)
   L-carnitine + 11-Octadecenoyl Coenzyme A <-> CoA + 11-Octadecenoyl Carnitine  (cytosol)
   Genes: CPT1A or CPT1C or CPT1B

108. Transport of 11-Octadecenoyl Carnitine into the Mitochondrial Matrix (MAR06599)
   11-Octadecenoyl Carnitine [cytosol] <-> 11-Octadecenoyl Carnitine [mitochondria]
   Genes: SLC25A20

109. Transport of 11-Octadecenoyl Carnitine into the Mitochondrial Matrix (MAR06600)
   CoA + 11-Octadecenoyl Carnitine <-> L-carnitine + 11-Octadecenoyl Coenzyme A  (mitochondria)
   Genes: CPT2

110. Beta Oxidation Fatty Acid (MAR00780), EC 4.2.1.74
   5 CoA + 4 FAD + 5 H2O + 5 NAD+ + 11-Octadecenoyl Coenzyme A -> 5 acetyl-CoA + 4 FADH2 + 5 H+ + 5 NADH + octanoyl-CoA  (mitochondria)
   Genes: ACADM or ACADS

111. Fatty Acid Beta Oxidation (C18:1->C16:1), Mitochondrial (MAR05345)
   CoA + FAD + H2O + NAD+ + 11-Octadecenoyl Coenzyme A -> acetyl-CoA + FADH2 + H+ + NADH + palmitoleoyl-CoA  (mitochondria)
   Genes: ACADVL and HADHA and HADHB
   Evidence: PMID 20195903, 20490924, 17143551

112. Beta Oxidation Fatty Acid (MAR00772), EC 4.2.1.74
   4 CoA + 3 FAD + 4 H2O + 4 NAD+ + palmitoleoyl-CoA -> 4 acetyl-CoA + 3 FADH2 + 4 H+ + 4 NADH + octanoyl-CoA  (mitochondria)
   Genes: ACADM or ACADS

113. Fatty Acid Beta Oxidation (C16:1->C14:1), Mitochondrial (MAR05188)
   CoA + FAD + H2O + NAD+ + palmitoleoyl-CoA -> acetyl-CoA + FADH2 + H+ + NADH + 7-Tetradecenoyl Coenzyme A  (mitochondria)
   Genes: ACADVL and HADHA and HADHB
   Evidence: PMID 20195903, 20490924, 17143551

114. Fatty Acid Beta Oxidation (C14:1->C12:1), Mitochondrial (MAR05111)
   CoA + FAD + H2O + NAD+ + 7-Tetradecenoyl Coenzyme A -> acetyl-CoA + FADH2 + H+ + NADH + 5-Dodecenoyl Coenzyme A  (mitochondria)
   Genes: ACADVL and HADHA and HADHB
   Evidence: PMID 20195903, 20490924, 17143551

115. Fatty Acid Beta Oxidation (C12:1->C10:1), Mitochondrial (MAR05044)
   CoA + FAD + H2O + NAD+ + 5-Dodecenoyl Coenzyme A -> acetyl-CoA + FADH2 + H+ + NADH + trans-3-decenoyl-CoA  (mitochondria)
   Genes: ACADM and ECHS1 and HADH and ACAA2
   Evidence: PMID 20195903, 20490924, 17143551

116. Fatty Acid Beta Oxidation (C14:1->C14:1Oh), Mitochondrial (MAR05120)
   FAD + H2O + 7-Tetradecenoyl Coenzyme A -> FADH2 + 3-Hydroxy Tetradecenoyl-7 Coenzyme A  (mitochondria)
   Genes: ACADVL and HADHA
   Evidence: PMID 21281499

117. Transport of 3-Hydroxytetradecenoyl Coenzyme A from Mitochondria into Cytosol (MAR04566)
   3-Hydroxy Tetradecenoyl-7 Coenzyme A [mitochondria] <-> 3-Hydroxy Tetradecenoyl-7 Coenzyme A [cytosol]
   Genes: DBI
   Evidence: PMID 20511713, 11859412, 16908521, 8001684

118. Production of 3-Hydroxyhexadecenoylcoa (MAR05190)
   FAD + H2O + palmitoleoyl-CoA -> FADH2 + 3-Hydroxyhexadecenoyl Coenzyme A  (mitochondria)
   Genes: ACADVL and HADHA
   Evidence: PMID 9510849, 10657369

119. Transport of 3-Hydroxyhexadecenoylcoa from Mitochondria into the Cytosol (MAR06493)
   3-Hydroxyhexadecenoyl Coenzyme A [mitochondria] <-> 3-Hydroxyhexadecenoyl Coenzyme A [cytosol]
   Genes: DBI
   Evidence: PMID 20511713, 11859412, 16908521, 8001684

120. Beta Oxidation of Fatty Acid (MAR00789), EC 4.2.1.74
   5 CoA + 2 FAD + 5 H2O + linolenoyl-CoA + 5 NAD+ -> 5 acetyl-CoA + 2 FADH2 + 5 H+ + 5 NADH + octanoyl-CoA  (mitochondria)
   Genes: ACADM or ACADS

121. Fatty Acid Beta Oxidation (C18:3->C16:3), Mitochondrial (MAR05359)
   CoA + FAD + H2O + linolenoyl-CoA + NAD+ -> acetyl-CoA + FADH2 + H+ + NADH + 7,10,13-Hexadecatrienoyl Coenzyme A  (mitochondria)
   Genes: ACADVL and HADHA and HADHB
   Evidence: PMID 20195903, 20490924, 17143551

122. Fatty Acid Beta Oxidation (C16:3->C14:3), Mitochondrial (MAR05194)
   CoA + FAD + H2O + NAD+ + 7,10,13-Hexadecatrienoyl Coenzyme A -> acetyl-CoA + FADH2 + H+ + NADH + 5,8,11-Tetradecatrienoyl Coenzyme A  (mitochondria)
   Genes: ACADVL and HADHA and HADHB
   Evidence: PMID 20195903, 20490924, 17143551

123. Fatty Acid Beta Oxidation (C14:3->C12:3), Mitochondrial (MAR05177)
   CoA + FAD + H2O + NAD+ + 5,8,11-Tetradecatrienoyl Coenzyme A -> acetyl-CoA + FADH2 + H+ + NADH + 3,6,9-Dodecatrienoyl Coenzyme A  (mitochondria)
   Genes: ACADVL and HADHA and HADHB
   Evidence: PMID 20195903, 20490924, 17143551

124. Isomerization (C12:3), Mitochondrial (MAR05090)
   3,6,9-Dodecatrienoyl Coenzyme A -> 2,6,9-Dodecatrienoyl Coenzyme A  (mitochondria)
   Genes: ECI1
   Evidence: PMID 15351645

125. Fatty Acid Beta Oxidation (C12:3->C10:2), Mitochondrial (MAR05083)
   CoA + H2O + NAD+ + 2,6,9-Dodecatrienoyl Coenzyme A -> acetyl-CoA + H+ + NADH + 4,7-Decadienoyl Coenzyme A  (mitochondria)
   Genes: ECHS1 and HADH and ACAA2
   Evidence: PMID 20195903, 20490924, 17143551

126. Fatty Acid Beta Oxidation (C10:2->C10:3), Mitochondrial (MAR04978)
   FAD + 4,7-Decadienoyl Coenzyme A -> FADH2 + 2,4,7-Decatrienoyl Coenzyme A  (mitochondria)
   Genes: ACADM
   Evidence: PMID 15337167

127. Fatty Acid Beta Oxidation (C10:3->C10:2), Mitochondrial (MAR05001)
   H+ + NADPH + 2,4,7-Decatrienoyl Coenzyme A -> NADP+ + 3,7-Decadienoyl Coenzyme A  (mitochondria)
   Genes: DECR1
   Evidence: PMID 7818482

128. Isomerization (C10:2), Mitochondrial (MAR04988)
   3,7-Decadienoyl Coenzyme A -> 2,7-Decadienoyl Coenzyme A  (mitochondria)
   Genes: ECI1
   Evidence: PMID 15351645

129. Fatty Acid Beta Oxidation (C10:2->C8:1), Mitochondrial (MAR04984)
   CoA + H2O + NAD+ + 2,7-Decadienoyl Coenzyme A -> acetyl-CoA + H+ + NADH + 5-Octenoyl Coenzyme A  (mitochondria)
   Genes: ECHS1 and HADH and ACAA2
   Evidence: PMID 20195903, 20490924, 17143551

130. Fatty Acid Beta Oxidation (C8:1->C6:1), Mitochondrial (MAR06320)
   CoA + FAD + H2O + NAD+ + 5-Octenoyl Coenzyme A -> acetyl-CoA + FADH2 + H+ + NADH + 3-Hexenoyl Coenzyme A  (mitochondria)
   Genes: ACADM and ECHS1 and HADH and ACAA2
   Evidence: PMID 20195903, 20490924, 17143551

131. Isomerization (C6:1), Mitochondrial (MAR06281)
   3-Hexenoyl Coenzyme A -> (2E)-hexenoyl-CoA  (mitochondria)
   Genes: ECI1
   Evidence: PMID 15351645

132. Hydrolysis of 7, 10, 13-Hexadecatrienoylcoa to 7, 10, 13-Hexadecatrienoic Acid (MAR11740), EC 3.1.2.2
   H2O + 7,10,13-Hexadecatrienoyl Coenzyme A -> CoA + H+ + (Z,Z,Z)-7,10,13-Hexadecatrienoic Acid  (mitochondria)
   Genes: ACOT7 or ACOT8 or ACOT13 or ACOT2
   Evidence: PMID 11755680

133. Beta Oxidation Fatty Acid (MAR00784), EC 4.2.1.74
   5 CoA + 4 FAD + 5 H2O + 5 NAD+ + oleoyl-CoA -> 5 acetyl-CoA + 4 FADH2 + 5 H+ + 5 NADH + octanoyl-CoA  (mitochondria)
   Genes: ACADM or ACADS

134. Fatty-Acid- Coenzyme A Ligase (MAR00740), EC 6.2.1.3
   ATP + CoA + Phytanate <-> AMP + phytanoyl-CoA + PPi  (cytosol)
   Genes: SLC27A2

135. Fatty-Acid- Coenzyme A Ligase (Butanoate), Mitochondrial (MAR00742), EC 6.2.1.2
   ATP + CoA + butyrate -> AMP + butyryl-CoA + PPi  (mitochondria)
   Genes: ACSM1
   Evidence: PMID 11470804, 3297476

136. Beta Oxidation of Long Chain Fatty Acid (Odd Chain) (MAR00774), EC 1.3.99.3
   7 CoA + 7 FAD + 7 H2O + heptadecanoyl-CoA + 7 NAD+ -> 7 acetyl-CoA + 7 FADH2 + 7 H+ + 7 NADH + propanoyl-CoA  (mitochondria)
   Genes: ACADM
   Evidence: PMID 2565344 Closed in the default model.

137. Beta Oxidation of Fatty Acid (MAR00785), EC 4.2.1.74
   5 CoA + 3 FAD + 5 H2O + linoleoyl-CoA + 5 NAD+ -> 5 acetyl-CoA + 3 FADH2 + 5 H+ + 5 NADH + octanoyl-CoA  (mitochondria)
   Genes: ACADM or ACADS

138. Beta Oxidation of Fatty Acid (MAR00788), EC 4.2.1.74
   (6Z,9Z)-octadecadienoyl-CoA + 5 CoA + 3 FAD + 5 H2O + 5 NAD+ -> 5 acetyl-CoA + 3 FADH2 + 5 H+ + 5 NADH + octanoyl-CoA  (mitochondria)
   Genes: ACADM or ACADS

139. Beta Oxidation of Long Chain Fatty Acid (MAR00869), EC 4.2.1.74
   CoA + eicosanoyl-CoA + FAD + H2O + NAD+ -> acetyl-CoA + FADH2 + H+ + NADH + stearoyl-CoA  (mitochondria)
   Genes: ACADM or ACADS

140. Beta Oxidation of Long Chain Fatty Acid (MAR00776), EC 1.3.99.3
   CoA + FAD + H2O + NAD+ + stearoyl-CoA -> acetyl-CoA + FADH2 + H+ + NADH + palmitoyl-CoA  (mitochondria)
   Genes: ACADM or ACADS
   Evidence: PMID 2565344, 3035565

141. Beta Oxidation of Long Chain Fatty Acid (MAR00756), EC 1.3.99.3
   7 CoA + 7 FAD + 7 H2O + 7 NAD+ + palmitoyl-CoA -> 8 acetyl-CoA + 7 FADH2 + 7 H+ + 7 NADH  (mitochondria)
   Genes: ACADM or ACADS
   Evidence: PMID 2565344, 3035565

142. Beta Oxidation of Long Chain Fatty Acid (MAR00757), EC 4.2.1.74
   4 CoA + 4 FAD + 4 H2O + 4 NAD+ + palmitoyl-CoA -> 4 acetyl-CoA + 4 FADH2 + 4 H+ + 4 NADH + octanoyl-CoA  (mitochondria)
   Genes: ACADM or ACADS

143. Palmitoyl Coenzyme A:Oxygen 2-Oxidoreductase (MAR02035), EC 1.3.99.3
   palmitoyl-CoA + ubiquinone -> (2E)-hexadecenoyl-CoA + ubiquinol  (mitochondria)
   Genes: ACADVL or ACOX3 or ACADL or ACADM or ACOX1
   Evidence: PMID 17603022, 1774065, 3597357, 6240978, 7876265

144. Fatty Acid Beta Oxidation (C16->C14), Mitochondrial (MAR05325)
   CoA + FAD + H2O + NAD+ + palmitoyl-CoA -> acetyl-CoA + FADH2 + H+ + myristoyl-CoA + NADH  (mitochondria)
   Genes: ACADVL and HADHA and HADHB
   Evidence: PMID 20195903, 20490924, 17143551

145. Beta Oxidation of Long Chain Fatty Acid (MAR00752), EC 1.3.99.3
   6 CoA + 6 FAD + 6 H2O + myristoyl-CoA + 6 NAD+ -> 7 acetyl-CoA + 6 FADH2 + 6 H+ + 6 NADH  (mitochondria)
   Genes: ACADM or ACADS
   Evidence: PMID 2565344

146. Trans-Tetradec-2-Enoyl Coenzyme A Reductase (MAR02183), EC 1.3.1.38
   myristoyl-CoA + NADP+ <-> (2E)-tetradecenoyl-CoA + H+ + NADPH  (mitochondria)
   Genes: PECR or MECR
   Evidence: PMID 12654921

147. Acyl-CoA Oxidase (MAR02370), EC 1.3.3.6
   myristoyl-CoA + ubiquinone -> (2E)-tetradecenoyl-CoA + ubiquinol  (mitochondria)
   Genes: ACOX3 or ACOX1
   Evidence: PMID 17603022, 1774065, 3597357, 6240978, 7876265

148. Fatty Acid Beta Oxidation (C14->C12), Mitochondrial (MAR05179)
   CoA + FAD + H2O + myristoyl-CoA + NAD+ -> acetyl-CoA + FADH2 + H+ + lauroyl-CoA + NADH  (mitochondria)
   Genes: ACADVL and HADHA and HADHB
   Evidence: PMID 20195903, 20490924, 17143551

149. Trans-Dodec-2-Enoyl Coenzyme A Reductase (MAR02149), EC 1.3.1.38
   lauroyl-CoA + NADP+ <-> (2E)-dodecenoyl-CoA + H+ + NADPH  (mitochondria)
   Genes: PECR or MECR
   Evidence: PMID 12654921

150. Acyl-CoA Oxidase (MAR02367), EC 1.3.3.6
   lauroyl-CoA + ubiquinone -> (2E)-dodecenoyl-CoA + ubiquinol  (mitochondria)
   Genes: ACOX3 or ACOX1
   Evidence: PMID 17603022, 1774065, 3597357, 6240978, 7876265

151. Fatty Acid Beta Oxidation (C12->C10), Mitochondrial (MAR05095)
   CoA + FAD + H2O + lauroyl-CoA + NAD+ -> acetyl-CoA + decanoyl-CoA + FADH2 + H+ + NADH  (mitochondria)
   Genes: ACADM and ECHS1 and HADH and ACAA2
   Evidence: PMID 20195903, 20490924, 17143551 Closed in the default model.

152. Trans-Dec-2-Enoyl Coenzyme A Reductase (MAR02187), EC 1.3.1.38
   decanoyl-CoA + NADP+ <-> (2E)-decenoyl-CoA + H+ + NADPH  (mitochondria)
   Genes: PECR or MECR
   Evidence: PMID 12654921

153. Fatty Acid Beta Oxidation (C10:1->C8), Mitochondrial (MAR04967)
   (2E)-decenoyl-CoA + CoA + H2O + NAD+ -> acetyl-CoA + H+ + NADH + octanoyl-CoA  (mitochondria)
   Genes: ECHS1 and HADH and ACAA2
   Evidence: PMID 20195903, 20490924, 17143551 Closed in the default model.

154. Acyl-CoA Oxidase (MAR02373), EC 1.3.3.6
   decanoyl-CoA + ubiquinone -> (2E)-decenoyl-CoA + ubiquinol  (mitochondria)
   Genes: ACOX3 or ACOX1
   Evidence: PMID 17603022, 1774065, 3597357, 6240978, 7876265

155. Fatty Acid Beta Oxidation (C10->Ohc10), Mitochondrial (MAR05019)
   decanoyl-CoA + FAD + H2O -> (S)-hydroxydecanoyl-CoA + FADH2  (mitochondria)
   Genes: ACADM and ECHS1
   Evidence: PMID 1730577, 1912723, 7318031 Closed in the default model.

156. Transport of (S)-3-Hydroxydecanoyl Coenzyme A from Mitochondria into the Cytosol (MAR06487)
   (S)-hydroxydecanoyl-CoA [mitochondria] <-> (S)-hydroxydecanoyl-CoA [cytosol]
   Genes: DBI
   Evidence: PMID 20511713, 11859412, 16908521, 8001684

157. Fatty Acid Beta Oxidation (C10->C8), Mitochondrial (MAR05024)
   CoA + decanoyl-CoA + FAD + H2O + NAD+ -> acetyl-CoA + FADH2 + H+ + NADH + octanoyl-CoA  (mitochondria)
   Genes: ACADM and ECHS1 and HADH and ACAA2
   Evidence: PMID 20195903, 20490924, 17143551 Closed in the default model.

158. Fatty Acid Beta Oxidation (C12->Ohc12), Mitochondrial (MAR05098)
   FAD + H2O + lauroyl-CoA -> (S)-3-hydroxydodecanoyl-CoA + FADH2  (mitochondria)
   Genes: ACADM and ECHS1
   Evidence: PMID 1730577 Closed in the default model.

159. Transport of (S)-3-Hydroxydodecanoyl Coenzyme A from Mitochondria into the Cytosol (MAR06489)
   (S)-3-hydroxydodecanoyl-CoA [mitochondria] <-> (S)-3-hydroxydodecanoyl-CoA [cytosol]
   Genes: DBI
   Evidence: PMID 20511713, 11859412, 16908521, 8001684

160. Fatty Acid Beta Oxidation (C14->C14Oh), Mitochondrial (MAR05181)
   FAD + H2O + myristoyl-CoA -> (S)-3-hydroxytetradecanoyl-CoA + FADH2  (mitochondria)
   Genes: ACADVL and HADHA
   Evidence: PMID 11427448